One subsystem of AGORA2 Streptococcus agalactiae SS1218, a genome-scale metabolic model of Streptococcus agalactiae SS1218, version 2.01: 5 reactions and 3 genes.

1. Dimethylallyltranstransferase, EC 2.5.1.1
   Dimethylallyl diphosphate + Isopentenyl diphosphate => Geranyl diphosphate + Diphosphate  (cytosol)
   Genes: unknown genes and QZ03_RS02485 and unknown gene

2. Geranyltranstransferase, EC 2.5.1.10
   Geranyl diphosphate + Isopentenyl diphosphate => Farnesyl diphosphate + Diphosphate  (cytosol)
   Genes: unknown genes and QZ03_RS02485 and unknown gene

3. Farnesyltranstransferase, EC 2.5.1.29
   Farnesyl diphosphate + Isopentenyl diphosphate => 2-trans,6-trans,10-trans-geranylgeranyl diphosphate(3-) + Diphosphate  (cytosol)
   Genes: QZ03_RS07405

4. Farnesyltranstransferase (Trans, Trans, Cis-Geranylgeranyl Diphosphate-Generating), EC 2.5.1.-
   Farnesyl diphosphate + Isopentenyl diphosphate => Diphosphate + trans,trans,cis-Geranylgeranyl diphosphate  (cytosol)
   Genes: QZ03_RS08010

5. (R)-Mevalonate:NADP+ Oxidoreductase (Coa Acylating), EC 1.1.1.34
   Coenzyme A + (R)-mevalonate + 2 Nicotinamide adenine dinucleotide phosphate <=> 2 proton + Hydroxymethylglutaryl-CoA + 2 Nicotinamide adenine dinucleotide phosphate - reduced  (cytosol)

Genes: QZ03_RS02485, QZ03_RS07405, QZ03_RS08010

Subsystem: Cholesterol metabolism